Pathway: Fatty acid biosynthesis - Salmonella enterica subsp. enterica serovar Agona 24249
KEGG pathway sens00061
Organism: Salmonella enterica subsp. enterica serovar Agona 24249 (Prokaryotes > Bacteria > Enterobacteria > Salmonella)
Derived from the reference map by orthology, which does not show that the pathway is active here.
Class: Metabolism > Lipid metabolism

Fatty acid biosynthesis, elongation (module M00083, complete in this genome):
1) Acetyl-[acyl-carrier protein] + Malonyl-[acyl-carrier protein] => Acetoacetyl-[acp]. Acetyl-[acyl-carrier protein] + Malonyl-[acyl-carrier protein] <=> Acetoacetyl-[acp] + CO2 + Acyl-carrier protein (R04355, EC 2.3.1.179, 2.3.1.41). Catalysed by 3-oxoacyl-[acyl-carrier-protein] synthase I: Q786_11740; 3-oxoacyl-[acyl-carrier-protein] synthase II: Q786_09275.
2) Acetoacetyl-[acp] <=> (3R)-3-Hydroxybutanoyl-[acyl-carrier protein]. (3R)-3-Hydroxybutanoyl-[acyl-carrier protein] + NADP+ <=> Acetoacetyl-[acp] + NADPH + H+ (R04533, EC 1.1.1.100). Catalysed by 3-oxoacyl-[acyl-carrier protein] reductase: fabG (Q786_09285).
3) (3R)-3-Hydroxybutanoyl-[acyl-carrier protein] <=> But-2-enoyl-[acyl-carrier protein]. (3R)-3-Hydroxybutanoyl-[acyl-carrier protein] <=> But-2-enoyl-[acyl-carrier protein] + H2O (R04428, EC 4.2.1.59). Catalysed by 3-hydroxyacyl-[acyl-carrier-protein] dehydratase: Q786_01195.
4) But-2-enoyl-[acyl-carrier protein] <=> Butyryl-[acp]. Butyryl-[acp] + NAD+ <=> But-2-enoyl-[acyl-carrier protein] + NADH + H+ (R04429, EC 1.3.1.9). Catalysed by enoyl-[acyl-carrier protein] reductase I: Q786_06700. Alternatively: Butyryl-[acp] + NADP+ <=> But-2-enoyl-[acyl-carrier protein] + NADPH + H+ (R04430, EC 1.3.1.10). Catalysed by enoyl-[acyl-carrier protein] reductase I: Q786_06700.
5) Butyryl-[acp] + Malonyl-[acyl-carrier protein] => 3-Oxohexanoyl-[acp]. Butyryl-[acp] + Malonyl-[acyl-carrier protein] <=> 3-Oxohexanoyl-[acp] + CO2 + Acyl-carrier protein (R04952, EC 2.3.1.179, 2.3.1.41). Catalysed by 3-oxoacyl-[acyl-carrier-protein] synthase I: Q786_11740; 3-oxoacyl-[acyl-carrier-protein] synthase II: Q786_09275.
6) 3-Oxohexanoyl-[acp] <=> (3R)-3-Hydroxyhexanoyl-[acyl-carrier protein]. (3R)-3-Hydroxyhexanoyl-[acyl-carrier protein] + NADP+ <=> 3-Oxohexanoyl-[acp] + NADPH + H+ (R04953, EC 1.1.1.100). Catalysed by 3-oxoacyl-[acyl-carrier protein] reductase: fabG.
7) (3R)-3-Hydroxyhexanoyl-[acyl-carrier protein] <=> trans-Hex-2-enoyl-[acp]. (3R)-3-Hydroxyhexanoyl-[acyl-carrier protein] <=> trans-Hex-2-enoyl-[acp] + H2O (R04954, EC 4.2.1.59). Catalysed by 3-hydroxyacyl-[acyl-carrier-protein] dehydratase: Q786_01195.
8) trans-Hex-2-enoyl-[acp] <=> Hexanoyl-[acp]. Hexanoyl-[acp] + NAD+ <=> trans-Hex-2-enoyl-[acp] + NADH + H+ (R04955, EC 1.3.1.9). Catalysed by enoyl-[acyl-carrier protein] reductase I: Q786_06700. Alternatively: Hexanoyl-[acp] + NADP+ <=> trans-Hex-2-enoyl-[acp] + NADPH + H+ (R04956, EC 1.3.1.10). Catalysed by enoyl-[acyl-carrier protein] reductase I: Q786_06700.
9) Hexanoyl-[acp] + Malonyl-[acyl-carrier protein] => 3-Oxooctanoyl-[acp]. Hexanoyl-[acp] + Malonyl-[acyl-carrier protein] <=> 3-Oxooctanoyl-[acp] + CO2 + Acyl-carrier protein (R04957, EC 2.3.1.179, 2.3.1.41). Catalysed by 3-oxoacyl-[acyl-carrier-protein] synthase I: Q786_11740; 3-oxoacyl-[acyl-carrier-protein] synthase II: Q786_09275.
10) 3-Oxooctanoyl-[acp] <=> (3R)-3-Hydroxyoctanoyl-[acyl-carrier protein]. (3R)-3-Hydroxyoctanoyl-[acyl-carrier protein] + NADP+ <=> 3-Oxooctanoyl-[acp] + NADPH + H+ (R04536, EC 1.1.1.100). Catalysed by 3-oxoacyl-[acyl-carrier protein] reductase: fabG.
11) (3R)-3-Hydroxyoctanoyl-[acyl-carrier protein] <=> trans-Oct-2-enoyl-[acp]. (3R)-3-Hydroxyoctanoyl-[acyl-carrier protein] <=> trans-Oct-2-enoyl-[acp] + H2O (R04537, EC 4.2.1.59). Catalysed by 3-hydroxyacyl-[acyl-carrier-protein] dehydratase: Q786_01195.
12) trans-Oct-2-enoyl-[acp] <=> Octanoyl-[acp]. Octanoyl-[acp] + NAD+ <=> trans-Oct-2-enoyl-[acp] + NADH + H+ (R04958, EC 1.3.1.9). Catalysed by enoyl-[acyl-carrier protein] reductase I: Q786_06700. Alternatively: Octanoyl-[acp] + NADP+ <=> trans-Oct-2-enoyl-[acp] + NADPH + H+ (R04959, EC 1.3.1.10). Catalysed by enoyl-[acyl-carrier protein] reductase I: Q786_06700.
13) Octanoyl-[acp] + Malonyl-[acyl-carrier protein] => 3-Oxodecanoyl-[acp]. Octanoyl-[acp] + Malonyl-[acyl-carrier protein] <=> 3-Oxodecanoyl-[acp] + CO2 + Acyl-carrier protein (R04960, EC 2.3.1.179, 2.3.1.41). Catalysed by 3-oxoacyl-[acyl-carrier-protein] synthase I: Q786_11740; 3-oxoacyl-[acyl-carrier-protein] synthase II: Q786_09275.
14) 3-Oxodecanoyl-[acp] <=> (3R)-3-Hydroxydecanoyl-[acyl-carrier protein]. (3R)-3-Hydroxydecanoyl-[acyl-carrier protein] + NADP+ <=> 3-Oxodecanoyl-[acp] + NADPH (R04534, EC 1.1.1.100). Catalysed by 3-oxoacyl-[acyl-carrier protein] reductase: fabG.
15) (3R)-3-Hydroxydecanoyl-[acyl-carrier protein] <=> trans-Dec-2-enoyl-[acp]. (3R)-3-Hydroxydecanoyl-[acyl-carrier protein] <=> trans-Dec-2-enoyl-[acp] + H2O (R04535, EC 4.2.1.59). Catalysed by 3-hydroxyacyl-[acyl-carrier-protein] dehydratase: Q786_01195.
16) trans-Dec-2-enoyl-[acp] <=> Decanoyl-[acp]. Decanoyl-[acp] + NAD+ <=> trans-Dec-2-enoyl-[acp] + NADH + H+ (R04961, EC 1.3.1.9). Catalysed by enoyl-[acyl-carrier protein] reductase I: Q786_06700. Alternatively: Decanoyl-[acp] + NADP+ <=> trans-Dec-2-enoyl-[acp] + NADPH + H+ (R04962, EC 1.3.1.10). Catalysed by enoyl-[acyl-carrier protein] reductase I: Q786_06700.
17) Decanoyl-[acp] + Malonyl-[acyl-carrier protein] => 3-Oxododecanoyl-[acp]. Decanoyl-[acp] + Malonyl-[acyl-carrier protein] <=> 3-Oxododecanoyl-[acp] + CO2 + Acyl-carrier protein (R04963, EC 2.3.1.179, 2.3.1.41). Catalysed by 3-oxoacyl-[acyl-carrier-protein] synthase I: Q786_11740; 3-oxoacyl-[acyl-carrier-protein] synthase II: Q786_09275.
18) 3-Oxododecanoyl-[acp] <=> (3R)-3-Hydroxydodecanoyl-[acyl-carrier protein]. (3R)-3-Hydroxydodecanoyl-[acyl-carrier protein] + NADP+ <=> 3-Oxododecanoyl-[acp] + NADPH + H+ (R04964, EC 1.1.1.100). Catalysed by 3-oxoacyl-[acyl-carrier protein] reductase: fabG.
19) (3R)-3-Hydroxydodecanoyl-[acyl-carrier protein] <=> trans-Dodec-2-enoyl-[acp]. (3R)-3-Hydroxydodecanoyl-[acyl-carrier protein] <=> trans-Dodec-2-enoyl-[acp] + H2O (R04965, EC 4.2.1.59). Catalysed by 3-hydroxyacyl-[acyl-carrier-protein] dehydratase: Q786_01195.
20) trans-Dodec-2-enoyl-[acp] <=> Dodecanoyl-[acyl-carrier protein]. Dodecanoyl-[acyl-carrier protein] + NAD+ <=> trans-Dodec-2-enoyl-[acp] + NADH + H+ (R04724, EC 1.3.1.9). Catalysed by enoyl-[acyl-carrier protein] reductase I: Q786_06700. Alternatively: Dodecanoyl-[acyl-carrier protein] + NADP+ <=> trans-Dodec-2-enoyl-[acp] + NADPH + H+ (R04725, EC 1.3.1.10). Catalysed by enoyl-[acyl-carrier protein] reductase I: Q786_06700.
21) Dodecanoyl-[acyl-carrier protein] + Malonyl-[acyl-carrier protein] => 3-Oxotetradecanoyl-[acp]. Dodecanoyl-[acyl-carrier protein] + Malonyl-[acyl-carrier protein] <=> 3-Oxotetradecanoyl-[acp] + CO2 + Acyl-carrier protein (R04726, EC 2.3.1.179, 2.3.1.41). Catalysed by 3-oxoacyl-[acyl-carrier-protein] synthase I: Q786_11740; 3-oxoacyl-[acyl-carrier-protein] synthase II: Q786_09275.
22) 3-Oxotetradecanoyl-[acp] <=> (3R)-3-Hydroxytetradecanoyl-[acyl-carrier protein]. (3R)-3-Hydroxytetradecanoyl-[acyl-carrier protein] + NADP+ <=> 3-Oxotetradecanoyl-[acp] + NADPH + H+ (R04566, EC 1.1.1.100). Catalysed by 3-oxoacyl-[acyl-carrier protein] reductase: fabG.
23) (3R)-3-Hydroxytetradecanoyl-[acyl-carrier protein] <=> trans-Tetradec-2-enoyl-[acp]. (3R)-3-Hydroxytetradecanoyl-[acyl-carrier protein] <=> trans-Tetradec-2-enoyl-[acp] + H2O (R04568, EC 4.2.1.59). Catalysed by 3-hydroxyacyl-[acyl-carrier-protein] dehydratase: Q786_01195.
24) trans-Tetradec-2-enoyl-[acp] <=> Tetradecanoyl-[acp]. Tetradecanoyl-[acp] + NAD+ <=> trans-Tetradec-2-enoyl-[acp] + NADH + H+ (R04966, EC 1.3.1.9). Catalysed by enoyl-[acyl-carrier protein] reductase I: Q786_06700. Alternatively: Tetradecanoyl-[acp] + NADP+ <=> trans-Tetradec-2-enoyl-[acp] + NADPH + H+ (R04967, EC 1.3.1.10). Catalysed by enoyl-[acyl-carrier protein] reductase I: Q786_06700.
25) Tetradecanoyl-[acp] + Malonyl-[acyl-carrier protein] => 3-Oxohexadecanoyl-[acp]. Tetradecanoyl-[acp] + Malonyl-[acyl-carrier protein] <=> 3-Oxohexadecanoyl-[acp] + CO2 + Acyl-carrier protein (R04968, EC 2.3.1.179, 2.3.1.41). Catalysed by 3-oxoacyl-[acyl-carrier-protein] synthase I: Q786_11740; 3-oxoacyl-[acyl-carrier-protein] synthase II: Q786_09275.
26) 3-Oxohexadecanoyl-[acp] <=> (3R)-3-Hydroxypalmitoyl-[acyl-carrier protein]. (3R)-3-Hydroxypalmitoyl-[acyl-carrier protein] + NADP+ <=> 3-Oxohexadecanoyl-[acp] + NADPH + H+ (R04543, EC 1.1.1.100). Catalysed by 3-oxoacyl-[acyl-carrier protein] reductase: fabG.
27) (3R)-3-Hydroxypalmitoyl-[acyl-carrier protein] <=> trans-Hexadec-2-enoyl-[acp]. (3R)-3-Hydroxypalmitoyl-[acyl-carrier protein] <=> trans-Hexadec-2-enoyl-[acp] + H2O (R04544, EC 4.2.1.59). Catalysed by 3-hydroxyacyl-[acyl-carrier-protein] dehydratase: Q786_01195.
28) trans-Hexadec-2-enoyl-[acp] <=> Hexadecanoyl-[acp]. Hexadecanoyl-[acp] + NAD+ <=> trans-Hexadec-2-enoyl-[acp] + NADH + H+ (R04969, EC 1.3.1.9). Catalysed by enoyl-[acyl-carrier protein] reductase I: Q786_06700. Alternatively: Hexadecanoyl-[acp] + NADP+ <=> trans-Hexadec-2-enoyl-[acp] + NADPH + H+ (R04970, EC 1.3.1.10). Catalysed by enoyl-[acyl-carrier protein] reductase I: Q786_06700.

Fatty acid biosynthesis, initiation (module M00082, complete in this genome):
1) Acetyl-CoA <=> Malonyl-CoA. ATP + Acetyl-CoA + HCO3- <=> ADP + Orthophosphate + Malonyl-CoA (R00742, EC 6.4.1.2). Catalysed by acetyl-CoA carboxylase, biotin carboxylase subunit: Q786_16485; acetyl-CoA carboxylase carboxyl transferase subunit alpha: Q786_01220; acetyl-CoA carboxylase carboxyl transferase subunit beta: Q786_11680; acetyl-CoA carboxylase biotin carboxyl carrier protein: Q786_16480.
2) Malonyl-CoA => Malonyl-[acyl-carrier protein]. Malonyl-CoA + Acyl-carrier protein <=> CoA + Malonyl-[acyl-carrier protein] (R01626, EC 2.3.1.39). Catalysed by [acyl-carrier-protein] S-malonyltransferase: Q786_09290.
3) From the substrate of step 1: Acetyl-CoA => Acetyl-[acyl-carrier protein]. Reaction R01624. No gene is listed for this step.
4) Acetyl-[acyl-carrier protein] + Malonyl-[acyl-carrier protein] => Acetoacetyl-[acp]. Reaction R04355 (Q786_11740, Q786_09275), as in step 1 of module M00083.
  Alternative to steps 3-4: Acetyl-CoA + Malonyl-[acyl-carrier protein] => Acetoacetyl-[acp]. Acetyl-CoA + Malonyl-[acyl-carrier protein] <=> Acetoacetyl-[acp] + CoA + CO2 (R10707, EC 2.3.1.180). Catalysed by 3-oxoacyl-[acyl-carrier-protein] synthase III: Q786_09295.

Further reactions:
  Hexadecanoic acid => Palmitoyl-CoA. ATP + Hexadecanoic acid + CoA <=> AMP + Palmitoyl-CoA + Diphosphate (R01280, EC 6.2.1.3). Catalysed by long-chain-fatty-acid---CoA ligase: Q786_06095, Q786_09925.
  Acyl-[acyl-carrier protein] + Malonyl-[acyl-carrier protein] => 3-Oxoacyl-[acyl-carrier protein]. Acyl-[acyl-carrier protein] + Malonyl-[acyl-carrier protein] <=> 3-Oxoacyl-[acyl-carrier protein] + CO2 + Acyl-carrier protein (R02768, EC 2.3.1.179, 2.3.1.41). Catalysed by 3-oxoacyl-[acyl-carrier-protein] synthase I: Q786_11740; 3-oxoacyl-[acyl-carrier-protein] synthase II: Q786_09275.
  3-Oxoacyl-[acyl-carrier protein] <=> (3R)-3-Hydroxyacyl-[acyl-carrier protein]. (3R)-3-Hydroxyacyl-[acyl-carrier protein] + NADP+ <=> 3-Oxoacyl-[acyl-carrier protein] + NADPH + H+ (R02767, EC 1.1.1.100). Catalysed by 3-oxoacyl-[acyl-carrier protein] reductase: fabG.
  (3R)-3-Hydroxyacyl-[acyl-carrier protein] <=> trans-2,3-Dehydroacyl-[acyl-carrier protein]. (3R)-3-Hydroxyacyl-[acyl-carrier protein] <=> trans-2,3-Dehydroacyl-[acyl-carrier protein] + H2O (R10208, EC 4.2.1.59). Catalysed by 3-hydroxyacyl-[acyl-carrier-protein] dehydratase: Q786_01195.
  trans-2,3-Dehydroacyl-[acyl-carrier protein] <=> Acyl-[acyl-carrier protein]. Acyl-[acyl-carrier protein] + NAD+ <=> trans-2,3-Dehydroacyl-[acyl-carrier protein] + NADH + H+ (R01403, EC 1.3.1.9). Catalysed by enoyl-[acyl-carrier protein] reductase I: Q786_06700.
  trans-2,3-Dehydroacyl-[acyl-carrier protein] <=> Acyl-[acyl-carrier protein]. Acyl-[acyl-carrier protein] + NADP+ <=> trans-2,3-Dehydroacyl-[acyl-carrier protein] + NADPH + H+ (R01404, EC 1.3.1.10). Catalysed by enoyl-[acyl-carrier protein] reductase I: Q786_06700.
  Hexadecanoyl-[acp] + Malonyl-[acyl-carrier protein] => 3-Oxostearoyl-[acp]. Hexadecanoyl-[acp] + Malonyl-[acyl-carrier protein] <=> 3-Oxostearoyl-[acp] + Acyl-carrier protein + CO2 (R07762, EC 2.3.1.179, 2.3.1.41). Catalysed by 3-oxoacyl-[acyl-carrier-protein] synthase I: Q786_11740; 3-oxoacyl-[acyl-carrier-protein] synthase II: Q786_09275.
  3-Oxostearoyl-[acp] <=> (3R)-3-Hydroxyoctadecanoyl-[acyl-carrier protein]. 3-Oxostearoyl-[acp] + NADPH + H+ <=> (3R)-3-Hydroxyoctadecanoyl-[acyl-carrier protein] + NADP+ (R07763, EC 1.1.1.100). Catalysed by 3-oxoacyl-[acyl-carrier protein] reductase: fabG.
  (3R)-3-Hydroxyoctadecanoyl-[acyl-carrier protein] <=> (2E)-Octadecenoyl-[acp]. (3R)-3-Hydroxyoctadecanoyl-[acyl-carrier protein] <=> (2E)-Octadecenoyl-[acp] + H2O (R07764, EC 2.3.1.-, 4.2.1.-). Catalysed by 3-hydroxyacyl-[acyl-carrier-protein] dehydratase: Q786_01195.
  (2E)-Octadecenoyl-[acp] <=> Octadecanoyl-[acyl-carrier protein]. (2E)-Octadecenoyl-[acp] + NADH + H+ <=> Octadecanoyl-[acyl-carrier protein] + NAD+ (R07765, EC 1.3.1.9). Catalysed by enoyl-[acyl-carrier protein] reductase I: Q786_06700.
  Long-chain fatty acid => Long-chain acyl-CoA. ATP + Long-chain fatty acid + CoA <=> AMP + Diphosphate + Long-chain acyl-CoA (R00390, EC 6.2.1.3). Catalysed by long-chain-fatty-acid---CoA ligase: Q786_06095, Q786_09925.

Other genes on the map:
  acpP (Q786_09280): acyl carrier protein [K02078]
  iacP (Q786_13865): acyl carrier protein [K02078]

Modules complete in this genome:
  beta-Oxidation, acyl-CoA synthesis (M00086)
  Fatty acid biosynthesis, initiation (M00082)
  Fatty acid biosynthesis, elongation (M00083)
